MGYG000318321.gff (ParkinsonLab/ChickenGIT_modeling): L-tryptophan biosynthesis
Organism: an organism or community that the file does not name
4 reactions and 4 genes.

1. N-(5-Phospho-D-ribosyl)anthranilate:pyrophosphate phosphoribosyl-transferase (rxn00791_c0), EC 2.4.2.18
   PRPP + Anthranilate -> H+ + PPi + N-5-phosphoribosyl-anthranilate  (cytosol)
   Genes: MGYG000318321_6_28024_27011

2. 1-(2-Carboxyphenylamino)-1-deoxy-D-ribulose-5-phosphate carboxy-lyase(cyclizing) (rxn02507_c0), EC 4.1.1.48
   H+ + 1-(2-carboxyphenylamino)-1-deoxyribulose 5-phosphate -> CO2 + H2O + Indoleglycerol phosphate  (cytosol)
   Genes: MGYG000318321_6_26990_26226

3. (1S,2R)-1-C-(indol-3-yl)glycerol 3-phosphate D-glyceraldehyde-3-phosphate-lyase (rxn01682_c0), EC 4.2.1.20
   Indoleglycerol phosphate <-> indol + Glyceraldehyde3-phosphate  (cytosol)
   Genes: MGYG000318321_6_24393_23725 and MGYG000318321_6_25591_24443

4. L-serine hydro-lyase (adding indole; L-tryptophan-forming) (rxn00474_c0), EC 4.2.1.20
   L-Serine + indol -> H2O + L-Tryptophan  (cytosol)
   Genes: MGYG000318321_6_24393_23725 and MGYG000318321_6_25591_24443

Genes: MGYG000318321_6_24393_23725, MGYG000318321_6_25591_24443, MGYG000318321_6_28024_27011, MGYG000318321_6_26990_26226